Reactions with no subsystem in Saccharomyces cerevisiae S288C (part 28 of 132)
Subsystem of modelSCE_Amylase (edkerk/pcSecYeastSpecies), a genome-scale metabolic model of Saccharomyces cerevisiae S288C. It holds 21266 reactions and 874 genes.

5160. YHR106W DSB ERAD misfold sec Kar2p complex (YHR106W_misfold_ERAD_sec_Kar2p_complex)
   9 H2O + 9 ATP + YHR106W_DSB -> 9 H+ + 9 phosphate + 9 ADP + YHR106W_DSB_misf  (endoplasmic reticulum)

5161. YHR106W DSB ERAD2A sec Pdi1p complex (YHR106W_ERAD2A_sec_Pdi1p_complex)
   2 glutathione + YHR106W_DSB_misf -> 2 H+ + glutathione disulfide + YHR106W_DSB_misf_G1  (endoplasmic reticulum)

5162. YHR106W_DSB_ER no real function3 (YHR106W_ERAD3B)
   YHR106W_DSB_misf_G1 -> YHR106W_DSB_misf_G2  (endoplasmic reticulum)

5163. YHR106W_DSB_ER no real function4 (YHR106W_ERAD4B)
   YHR106W_DSB_misf_G2 -> YHR106W_DSB_misf_G3  (endoplasmic reticulum)

5164. YHR106W DSB GPImisfoldII (YHR106W_ERAD5B)
   YHR106W_DSB_misf_G3 -> YHR106W_DSB_misf_G4  (endoplasmic reticulum)

5165. YHR106W_DSB_Survaliancecplx formation of misfoled protein_Yos9p_Hrd3p_Hrd1p_Usa1p_Der1p (YHR106W_ERADL_sec_Cue1p_Ubc6p_Ubc7p_Yos9p_Hrd1p_Hrd3p_Der1p_Usa1p_complex)
   YHR106W_DSB_misf_G4 -> YHR106W_DSB_misf_G5  (endoplasmic reticulum)

5166. YHR106W DSB cycle accumulation sec pdi1p ero1p complex (YHR106W_cycle_accumulation_sec_pdi1p_ero1p_complex)
   10 oxygen + 20 glutathione + YHR106W_DSB_misf -> 10 glutathione disulfide + 10 hydrogen peroxide + YHR106W_DSB_misf2  (endoplasmic reticulum)

5167. YHR106W DSB cycle accumulation sec acc kar2p complex (YHR106W_cycle_accumulation_sec_acc_Kar2p_complex)
   90 H2O + 90 ATP + YHR106W_DSB_misf2 -> 90 H+ + 90 phosphate + 90 ADP + YHR106W_DSB_misfolding_acc  (endoplasmic reticulum)

5168. YHR106W_DSB_s_COPII_normal_ERGL1A_sec_Sec12p_Sar1p_Sec23p_Sec24p_Erv29p_Bet1p_Bos1p_complex Pre budding complex forming for soluble proteins (YHR106W_COPII_normal_ERGL1A_sec_Sec12p_Sar1p_Sec23p_Sec24p_Erv29p_Bet1p_Bos1p_complex)
   H2O + GTP + YHR106W_DSB -> H+ + phosphate + GDP + YHR106W_DSB_COP_coated  (endoplasmic reticulum)

5169. YIL010W_DSB_PDI_II_PDI1_ERV2_Ero1p_complex Formation of folding complex with Kar2ATP and disulfide bond formation (YIL010W_DSB_PDI_II_sec_PDI1_ERV2_Ero1p_complex)
   PDI-ox + YIL010W_Kar2ATPcplx -> PDI + YIL010W_DSB  (endoplasmic reticulum)

5170. YIL010W DSB ERAD misfold sec Kar2p complex (YIL010W_misfold_ERAD_sec_Kar2p_complex)
   5 H2O + 5 ATP + YIL010W_DSB -> 5 H+ + 5 phosphate + 5 ADP + YIL010W_DSB_misf  (endoplasmic reticulum)

5171. YIL010W DSB ERAD2A sec Pdi1p complex (YIL010W_ERAD2A_sec_Pdi1p_complex)
   2 glutathione + YIL010W_DSB_misf -> 2 H+ + glutathione disulfide + YIL010W_DSB_misf_G1  (endoplasmic reticulum)

5172. YIL010W_DSB_ER no real function3 (YIL010W_ERAD3B)
   YIL010W_DSB_misf_G1 -> YIL010W_DSB_misf_G2  (endoplasmic reticulum)

5173. YIL010W_DSB_ER no real function4 (YIL010W_ERAD4B)
   YIL010W_DSB_misf_G2 -> YIL010W_DSB_misf_G3  (endoplasmic reticulum)

5174. YIL010W DSB GPImisfoldII (YIL010W_ERAD5B)
   YIL010W_DSB_misf_G3 -> YIL010W_DSB_misf_G4  (endoplasmic reticulum)

5175. YIL010W_DSB_Survaliancecplx formation of misfoled protein_Yos9p_Hrd3p_Hrd1p_Usa1p_Der1p (YIL010W_ERADL_sec_Cue1p_Ubc6p_Ubc7p_Yos9p_Hrd1p_Hrd3p_Der1p_Usa1p_complex)
   YIL010W_DSB_misf_G4 -> YIL010W_DSB_misf_G5  (endoplasmic reticulum)

5176. YIL010W DSB cycle accumulation sec pdi1p ero1p complex (YIL010W_cycle_accumulation_sec_pdi1p_ero1p_complex)
   10 oxygen + 20 glutathione + YIL010W_DSB_misf -> 10 glutathione disulfide + 10 hydrogen peroxide + YIL010W_DSB_misf2  (endoplasmic reticulum)

5177. YIL010W DSB cycle accumulation sec acc kar2p complex (YIL010W_cycle_accumulation_sec_acc_Kar2p_complex)
   50 H2O + 50 ATP + YIL010W_DSB_misf2 -> 50 H+ + 50 phosphate + 50 ADP + YIL010W_DSB_misfolding_acc  (endoplasmic reticulum)

5178. YIL010W_DSB_s_COPII_normal_ERGL1A_sec_Sec12p_Sar1p_Sec23p_Sec24p_Erv29p_Bet1p_Bos1p_complex Pre budding complex forming for soluble proteins (YIL010W_COPII_normal_ERGL1A_sec_Sec12p_Sar1p_Sec23p_Sec24p_Erv29p_Bet1p_Bos1p_complex)
   H2O + GTP + YIL010W_DSB -> H+ + phosphate + GDP + YIL010W_DSB_COP_coated  (endoplasmic reticulum)

5179. YIL066C_DSB_PDI_II_PDI1_ERV2_Ero1p_complex Formation of folding complex with Kar2ATP and disulfide bond formation (YIL066C_DSB_PDI_II_sec_PDI1_ERV2_Ero1p_complex)
   PDI-ox + YIL066C_Kar2ATPcplx -> PDI + YIL066C_DSB  (endoplasmic reticulum)

5180. YIL066C DSB ERAD misfold sec Kar2p complex (YIL066C_misfold_ERAD_sec_Kar2p_complex)
   22 H2O + 22 ATP + YIL066C_DSB -> 22 H+ + 22 phosphate + 22 ADP + YIL066C_DSB_misf  (endoplasmic reticulum)

5181. YIL066C DSB ERAD2A sec Pdi1p complex (YIL066C_ERAD2A_sec_Pdi1p_complex)
   2 glutathione + YIL066C_DSB_misf -> 2 H+ + glutathione disulfide + YIL066C_DSB_misf_G1  (endoplasmic reticulum)

5182. YIL066C_DSB_ER no real function3 (YIL066C_ERAD3B)
   YIL066C_DSB_misf_G1 -> YIL066C_DSB_misf_G2  (endoplasmic reticulum)

5183. YIL066C_DSB_ER no real function4 (YIL066C_ERAD4B)
   YIL066C_DSB_misf_G2 -> YIL066C_DSB_misf_G3  (endoplasmic reticulum)

5184. YIL066C DSB GPImisfoldII (YIL066C_ERAD5B)
   YIL066C_DSB_misf_G3 -> YIL066C_DSB_misf_G4  (endoplasmic reticulum)

5185. YIL066C_DSB_Survaliancecplx formation of misfoled protein_Yos9p_Hrd3p_Hrd1p_Usa1p_Der1p (YIL066C_ERADL_sec_Cue1p_Ubc6p_Ubc7p_Yos9p_Hrd1p_Hrd3p_Der1p_Usa1p_complex)
   YIL066C_DSB_misf_G4 -> YIL066C_DSB_misf_G5  (endoplasmic reticulum)

5186. YIL066C DSB cycle accumulation sec pdi1p ero1p complex (YIL066C_cycle_accumulation_sec_pdi1p_ero1p_complex)
   10 oxygen + 20 glutathione + YIL066C_DSB_misf -> 10 glutathione disulfide + 10 hydrogen peroxide + YIL066C_DSB_misf2  (endoplasmic reticulum)

5187. YIL066C DSB cycle accumulation sec acc kar2p complex (YIL066C_cycle_accumulation_sec_acc_Kar2p_complex)
   220 H2O + 220 ATP + YIL066C_DSB_misf2 -> 220 H+ + 220 phosphate + 220 ADP + YIL066C_DSB_misfolding_acc  (endoplasmic reticulum)

5188. YIL066C_DSB_s_COPII_normal_ERGL1A_sec_Sec12p_Sar1p_Sec23p_Sec24p_Erv29p_Bet1p_Bos1p_complex Pre budding complex forming for soluble proteins (YIL066C_COPII_normal_ERGL1A_sec_Sec12p_Sar1p_Sec23p_Sec24p_Erv29p_Bet1p_Bos1p_complex)
   H2O + GTP + YIL066C_DSB -> H+ + phosphate + GDP + YIL066C_DSB_COP_coated  (endoplasmic reticulum)

5189. YIR037W_DSB_PDI_II_PDI1_ERV2_Ero1p_complex Formation of folding complex with Kar2ATP and disulfide bond formation (YIR037W_DSB_PDI_II_sec_PDI1_ERV2_Ero1p_complex)
   2 PDI-ox + YIR037W_Kar2ATPcplx -> 2 PDI + YIR037W_DSB  (endoplasmic reticulum)

5190. YIR037W DSB ERAD misfold sec Kar2p complex (YIR037W_misfold_ERAD_sec_Kar2p_complex)
   4 H2O + 4 ATP + YIR037W_DSB -> 4 H+ + 4 phosphate + 4 ADP + YIR037W_DSB_misf  (endoplasmic reticulum)

5191. YIR037W DSB ERAD2A sec Pdi1p complex (YIR037W_ERAD2A_sec_Pdi1p_complex)
   4 glutathione + YIR037W_DSB_misf -> 4 H+ + 2 glutathione disulfide + YIR037W_DSB_misf_G1  (endoplasmic reticulum)

5192. YIR037W_DSB_ER no real function3 (YIR037W_ERAD3B)
   YIR037W_DSB_misf_G1 -> YIR037W_DSB_misf_G2  (endoplasmic reticulum)

5193. YIR037W_DSB_ER no real function4 (YIR037W_ERAD4B)
   YIR037W_DSB_misf_G2 -> YIR037W_DSB_misf_G3  (endoplasmic reticulum)

5194. YIR037W DSB GPImisfoldII (YIR037W_ERAD5B)
   YIR037W_DSB_misf_G3 -> YIR037W_DSB_misf_G4  (endoplasmic reticulum)

5195. YIR037W_DSB_Survaliancecplx formation of misfoled protein_Yos9p_Hrd3p_Hrd1p_Usa1p_Der1p (YIR037W_ERADL_sec_Cue1p_Ubc6p_Ubc7p_Yos9p_Hrd1p_Hrd3p_Der1p_Usa1p_complex)
   YIR037W_DSB_misf_G4 -> YIR037W_DSB_misf_G5  (endoplasmic reticulum)

5196. YIR037W DSB cycle accumulation sec pdi1p ero1p complex (YIR037W_cycle_accumulation_sec_pdi1p_ero1p_complex)
   20 oxygen + 40 glutathione + YIR037W_DSB_misf -> 20 glutathione disulfide + 20 hydrogen peroxide + YIR037W_DSB_misf2  (endoplasmic reticulum)

5197. YIR037W DSB cycle accumulation sec acc kar2p complex (YIR037W_cycle_accumulation_sec_acc_Kar2p_complex)
   40 H2O + 40 ATP + YIR037W_DSB_misf2 -> 40 H+ + 40 phosphate + 40 ADP + YIR037W_DSB_misfolding_acc  (endoplasmic reticulum)

5198. YIR037W_DSB_s_COPII_normal_ERGL1A_sec_Sec12p_Sar1p_Sec23p_Sec24p_Erv29p_Bet1p_Bos1p_complex Pre budding complex forming for soluble proteins (YIR037W_COPII_normal_ERGL1A_sec_Sec12p_Sar1p_Sec23p_Sec24p_Erv29p_Bet1p_Bos1p_complex)
   H2O + GTP + YIR037W_DSB -> H+ + phosphate + GDP + YIR037W_DSB_COP_coated  (endoplasmic reticulum)

5199. YJR104C_DSB_PDI_II_PDI1_ERV2_Ero1p_complex Formation of folding complex with Kar2ATP and disulfide bond formation (YJR104C_DSB_PDI_II_sec_PDI1_ERV2_Ero1p_complex)
   2 PDI-ox + YJR104C_Kar2ATPcplx -> 2 PDI + YJR104C_DSB  (endoplasmic reticulum)

5200. YJR104C DSB ERAD misfold sec Kar2p complex (YJR104C_misfold_ERAD_sec_Kar2p_complex)
   4 H2O + 4 ATP + YJR104C_DSB -> 4 H+ + 4 phosphate + 4 ADP + YJR104C_DSB_misf  (endoplasmic reticulum)

5201. YJR104C DSB ERAD2A sec Pdi1p complex (YJR104C_ERAD2A_sec_Pdi1p_complex)
   4 glutathione + YJR104C_DSB_misf -> 4 H+ + 2 glutathione disulfide + YJR104C_DSB_misf_G1  (endoplasmic reticulum)

5202. YJR104C_DSB_ER no real function3 (YJR104C_ERAD3B)
   YJR104C_DSB_misf_G1 -> YJR104C_DSB_misf_G2  (endoplasmic reticulum)

5203. YJR104C_DSB_ER no real function4 (YJR104C_ERAD4B)
   YJR104C_DSB_misf_G2 -> YJR104C_DSB_misf_G3  (endoplasmic reticulum)

5204. YJR104C DSB GPImisfoldII (YJR104C_ERAD5B)
   YJR104C_DSB_misf_G3 -> YJR104C_DSB_misf_G4  (endoplasmic reticulum)

5205. YJR104C_DSB_Survaliancecplx formation of misfoled protein_Yos9p_Hrd3p_Hrd1p_Usa1p_Der1p (YJR104C_ERADL_sec_Cue1p_Ubc6p_Ubc7p_Yos9p_Hrd1p_Hrd3p_Der1p_Usa1p_complex)
   YJR104C_DSB_misf_G4 -> YJR104C_DSB_misf_G5  (endoplasmic reticulum)

5206. YJR104C DSB cycle accumulation sec pdi1p ero1p complex (YJR104C_cycle_accumulation_sec_pdi1p_ero1p_complex)
   20 oxygen + 40 glutathione + YJR104C_DSB_misf -> 20 glutathione disulfide + 20 hydrogen peroxide + YJR104C_DSB_misf2  (endoplasmic reticulum)

5207. YJR104C DSB cycle accumulation sec acc kar2p complex (YJR104C_cycle_accumulation_sec_acc_Kar2p_complex)
   40 H2O + 40 ATP + YJR104C_DSB_misf2 -> 40 H+ + 40 phosphate + 40 ADP + YJR104C_DSB_misfolding_acc  (endoplasmic reticulum)

5208. YJR104C_DSB_s_COPII_normal_ERGL1A_sec_Sec12p_Sar1p_Sec23p_Sec24p_Erv29p_Bet1p_Bos1p_complex Pre budding complex forming for soluble proteins (YJR104C_COPII_normal_ERGL1A_sec_Sec12p_Sar1p_Sec23p_Sec24p_Erv29p_Bet1p_Bos1p_complex)
   H2O + GTP + YJR104C_DSB -> H+ + phosphate + GDP + YJR104C_DSB_COP_coated  (endoplasmic reticulum)

5209. YJR131W_DSB_PDI_II_PDI1_ERV2_Ero1p_complex Formation of folding complex with Kar2ATP and disulfide bond formation (YJR131W_DSB_PDI_II_sec_PDI1_ERV2_Ero1p_complex)
   2 PDI-ox + YJR131W_Kar2ATPcplx -> 2 PDI + YJR131W_DSB  (endoplasmic reticulum)

5210. YJR131W_DSB_ERNG_NG_OSTC_complex ER N-glycosylation (YJR131W_ERNG_NG_sec_OSTC_complex)
   3 Glucose(3)Mannose(9)GlucoseNAc(2)-PP-dolichol + YJR131W_DSB -> 3 dolichyl phosphate + YJR131W_DSB_G3M9  (endoplasmic reticulum)

5211. YJR131W_DSB_ERNG_FLI_NG_Cwh41p_complex ER Glycan trimming I (YJR131W_ERNG_FLI_NG_sec_Cwh41p_complex)
   3 H2O + YJR131W_DSB_G3M9 -> 3 D-glucose + YJR131W_DSB_G2M9  (endoplasmic reticulum)

5212. YJR131W_DSB_ERNG_FLII_NG_Rot2p_complex ER Glycan trimming II (YJR131W_ERNG_FLII_NG_sec_Rot2p_complex)
   3 H2O + YJR131W_DSB_G2M9 -> 3 D-glucose + YJR131W_DSB_G1M9  (endoplasmic reticulum)

5213. YJR131W_DSB_ERNG_FLIII_NG_Rot2p_complex ER Glycan trimming III (YJR131W_ERNG_FLIII_NG_sec_Rot2p_complex)
   3 H2O + YJR131W_DSB_G1M9 -> 3 D-glucose + YJR131W_DSB_M9  (endoplasmic reticulum)

5214. YJR131W_DSB_ERNG_FLIV_NG_Mns1p_complex ER demanosylation I (YJR131W_ERNG_FLIV_NG_sec_Mns1p_complex)
   3 H2O + YJR131W_DSB_M9 -> 3 D-mannose + YJR131W_DSB_M8  (endoplasmic reticulum)

5215. YJR131W_DSB_M8_COPII_TransM_ERGL1B_sec_Sec12p_Sar1p_Sec23p_Sec24p_Bet1p_Bos1p_complex Pre budding complex forming for soluble proteins (YJR131W_COPII_TransM_ERGL1B_sec_Sec12p_Sar1p_Sec23p_Sec24p_Bet1p_Bos1p_complex)
   H2O + GTP + YJR131W_DSB_M8 -> H+ + phosphate + GDP + YJR131W_DSB_M8_COP_coated  (endoplasmic reticulum)

5216. YJR131W DSB M9 ERAD misfold sec Kar2p complex (YJR131W_misfold_ERAD_sec_Kar2p_complex)
   14 H2O + 14 ATP + YJR131W_DSB_M9 -> 14 H+ + 14 phosphate + 14 ADP + YJR131W_DSB_M9_misf  (endoplasmic reticulum)

5217. YJR131W DSB M9 ERAD2A sec Pdi1p complex (YJR131W_ERAD2A_sec_Pdi1p_complex)
   4 glutathione + YJR131W_DSB_M9_misf -> 4 H+ + 2 glutathione disulfide + YJR131W_DSB_M9_misf_G1  (endoplasmic reticulum)

5218. YJR131W_DSB_M9_ER demanosylation_s_ERAD3A_sec_Mns1p_complex (YJR131W_ERAD3A_sec_Mns1p_complex)
   3 H2O + YJR131W_DSB_M9_misf_G1 -> 3 D-mannose + YJR131W_DSB_M9_misf_G2  (endoplasmic reticulum)

5219. YJR131W_DSB_M9_ERNG_FL_NG_Htm1p_Pdi1P complex ER demanosylation (YJR131W_ERAD4A_sec_Mnl1p_Pdi1p_complex)
   3 H2O + YJR131W_DSB_M9_misf_G2 -> 3 D-mannose + YJR131W_DSB_M9_misf_G3  (endoplasmic reticulum)

5220. YJR131W DSB M9 GPImisfoldII (YJR131W_ERAD5B)
   YJR131W_DSB_M9_misf_G3 -> YJR131W_DSB_M9_misf_G4  (endoplasmic reticulum)

5221. YJR131W DSB M9 sec Cue1p Ubc6p Ubc7p Hrd1p Hrd3p Der1p complex (YJR131W_ERADM_sec_Cue1p_Ubc6p_Ubc7p_Hrd1p_Hrd3p_Der1p_complex)
   YJR131W_DSB_M9_misf_G4 -> YJR131W_DSB_M9_misf_G5  (endoplasmic reticulum)

5222. YJR131W DSB M9 ERADM2 sec Cue1p Ubc6p Ubc7p Doa10p complex (YJR131W_ERADM2_sec_Cue1p_Ubc6p_Ubc7p_Doa10p_complex)
   YJR131W_DSB_M9_misf_G4 -> YJR131W_DSB_M9_misf_G5  (endoplasmic reticulum)

5223. YJR131W DSB M9 cycle accumulation sec pdi1p ero1p complex (YJR131W_cycle_accumulation_sec_pdi1p_ero1p_complex)
   20 oxygen + 40 glutathione + YJR131W_DSB_M9_misf -> 20 glutathione disulfide + 20 hydrogen peroxide + YJR131W_DSB_M9_misf2  (endoplasmic reticulum)

5224. YJR131W DSB M9 cycle accumulation sec acc kar2p complex (YJR131W_cycle_accumulation_sec_acc_Kar2p_complex)
   140 H2O + 140 ATP + YJR131W_DSB_M9_misf2 -> 140 H+ + 140 phosphate + 140 ADP + YJR131W_DSB_M9_misfolding_acc  (endoplasmic reticulum)

5225. YLR038C_DSB_PDI_II_PDI1_ERV2_Ero1p_complex Formation of folding complex with Kar2ATP and disulfide bond formation (YLR038C_DSB_PDI_II_sec_PDI1_ERV2_Ero1p_complex)
   2 PDI-ox + YLR038C_Kar2ATPcplx -> 2 PDI + YLR038C_DSB  (endoplasmic reticulum)

5226. YLR038C DSB ERAD misfold sec Kar2p complex (YLR038C_misfold_ERAD_sec_Kar2p_complex)
   2 H2O + 2 ATP + YLR038C_DSB -> 2 H+ + 2 phosphate + 2 ADP + YLR038C_DSB_misf  (endoplasmic reticulum)

5227. YLR038C DSB ERAD2A sec Pdi1p complex (YLR038C_ERAD2A_sec_Pdi1p_complex)
   4 glutathione + YLR038C_DSB_misf -> 4 H+ + 2 glutathione disulfide + YLR038C_DSB_misf_G1  (endoplasmic reticulum)

5228. YLR038C_DSB_ER no real function3 (YLR038C_ERAD3B)
   YLR038C_DSB_misf_G1 -> YLR038C_DSB_misf_G2  (endoplasmic reticulum)

5229. YLR038C_DSB_ER no real function4 (YLR038C_ERAD4B)
   YLR038C_DSB_misf_G2 -> YLR038C_DSB_misf_G3  (endoplasmic reticulum)

5230. YLR038C DSB GPImisfoldII (YLR038C_ERAD5B)
   YLR038C_DSB_misf_G3 -> YLR038C_DSB_misf_G4  (endoplasmic reticulum)

5231. YLR038C_DSB_Survaliancecplx formation of misfoled protein_Yos9p_Hrd3p_Hrd1p_Usa1p_Der1p (YLR038C_ERADL_sec_Cue1p_Ubc6p_Ubc7p_Yos9p_Hrd1p_Hrd3p_Der1p_Usa1p_complex)
   YLR038C_DSB_misf_G4 -> YLR038C_DSB_misf_G5  (endoplasmic reticulum)

5232. YLR038C DSB cycle accumulation sec pdi1p ero1p complex (YLR038C_cycle_accumulation_sec_pdi1p_ero1p_complex)
   20 oxygen + 40 glutathione + YLR038C_DSB_misf -> 20 glutathione disulfide + 20 hydrogen peroxide + YLR038C_DSB_misf2  (endoplasmic reticulum)

5233. YLR038C DSB cycle accumulation sec acc kar2p complex (YLR038C_cycle_accumulation_sec_acc_Kar2p_complex)
   20 H2O + 20 ATP + YLR038C_DSB_misf2 -> 20 H+ + 20 phosphate + 20 ADP + YLR038C_DSB_misfolding_acc  (endoplasmic reticulum)

5234. YLR038C_DSB_s_COPII_normal_ERGL1A_sec_Sec12p_Sar1p_Sec23p_Sec24p_Erv29p_Bet1p_Bos1p_complex Pre budding complex forming for soluble proteins (YLR038C_COPII_normal_ERGL1A_sec_Sec12p_Sar1p_Sec23p_Sec24p_Erv29p_Bet1p_Bos1p_complex)
   H2O + GTP + YLR038C_DSB -> H+ + phosphate + GDP + YLR038C_DSB_COP_coated  (endoplasmic reticulum)

5235. YLR043C_DSB_PDI_II_PDI1_ERV2_Ero1p_complex Formation of folding complex with Kar2ATP and disulfide bond formation (YLR043C_DSB_PDI_II_sec_PDI1_ERV2_Ero1p_complex)
   PDI-ox + YLR043C_Kar2ATPcplx -> PDI + YLR043C_DSB  (endoplasmic reticulum)

5236. YLR043C DSB ERAD misfold sec Kar2p complex (YLR043C_misfold_ERAD_sec_Kar2p_complex)
   3 H2O + 3 ATP + YLR043C_DSB -> 3 H+ + 3 phosphate + 3 ADP + YLR043C_DSB_misf  (endoplasmic reticulum)

5237. YLR043C DSB ERAD2A sec Pdi1p complex (YLR043C_ERAD2A_sec_Pdi1p_complex)
   2 glutathione + YLR043C_DSB_misf -> 2 H+ + glutathione disulfide + YLR043C_DSB_misf_G1  (endoplasmic reticulum)

5238. YLR043C_DSB_ER no real function3 (YLR043C_ERAD3B)
   YLR043C_DSB_misf_G1 -> YLR043C_DSB_misf_G2  (endoplasmic reticulum)

5239. YLR043C_DSB_ER no real function4 (YLR043C_ERAD4B)
   YLR043C_DSB_misf_G2 -> YLR043C_DSB_misf_G3  (endoplasmic reticulum)

5240. YLR043C DSB GPImisfoldII (YLR043C_ERAD5B)
   YLR043C_DSB_misf_G3 -> YLR043C_DSB_misf_G4  (endoplasmic reticulum)

5241. YLR043C_DSB_Survaliancecplx formation of misfoled protein_Yos9p_Hrd3p_Hrd1p_Usa1p_Der1p (YLR043C_ERADL_sec_Cue1p_Ubc6p_Ubc7p_Yos9p_Hrd1p_Hrd3p_Der1p_Usa1p_complex)
   YLR043C_DSB_misf_G4 -> YLR043C_DSB_misf_G5  (endoplasmic reticulum)

5242. YLR043C DSB cycle accumulation sec pdi1p ero1p complex (YLR043C_cycle_accumulation_sec_pdi1p_ero1p_complex)
   10 oxygen + 20 glutathione + YLR043C_DSB_misf -> 10 glutathione disulfide + 10 hydrogen peroxide + YLR043C_DSB_misf2  (endoplasmic reticulum)

5243. YLR043C DSB cycle accumulation sec acc kar2p complex (YLR043C_cycle_accumulation_sec_acc_Kar2p_complex)
   30 H2O + 30 ATP + YLR043C_DSB_misf2 -> 30 H+ + 30 phosphate + 30 ADP + YLR043C_DSB_misfolding_acc  (endoplasmic reticulum)

5244. YLR043C_DSB_s_COPII_normal_ERGL1A_sec_Sec12p_Sar1p_Sec23p_Sec24p_Erv29p_Bet1p_Bos1p_complex Pre budding complex forming for soluble proteins (YLR043C_COPII_normal_ERGL1A_sec_Sec12p_Sar1p_Sec23p_Sec24p_Erv29p_Bet1p_Bos1p_complex)
   H2O + GTP + YLR043C_DSB -> H+ + phosphate + GDP + YLR043C_DSB_COP_coated  (endoplasmic reticulum)

5245. YLR057W_DSB_PDI_II_PDI1_ERV2_Ero1p_complex Formation of folding complex with Kar2ATP and disulfide bond formation (YLR057W_DSB_PDI_II_sec_PDI1_ERV2_Ero1p_complex)
   PDI-ox + YLR057W_Kar2ATPcplx -> PDI + YLR057W_DSB  (endoplasmic reticulum)

5246. YLR057W_DSB_ERNG_NG_OSTC_complex ER N-glycosylation (YLR057W_ERNG_NG_sec_OSTC_complex)
   Glucose(3)Mannose(9)GlucoseNAc(2)-PP-dolichol + YLR057W_DSB -> dolichyl phosphate + YLR057W_DSB_G3M9  (endoplasmic reticulum)

5247. YLR057W_DSB_ERNG_FLI_NG_Cwh41p_complex ER Glycan trimming I (YLR057W_ERNG_FLI_NG_sec_Cwh41p_complex)
   H2O + YLR057W_DSB_G3M9 -> D-glucose + YLR057W_DSB_G2M9  (endoplasmic reticulum)

5248. YLR057W_DSB_ERNG_FLII_NG_Rot2p_complex ER Glycan trimming II (YLR057W_ERNG_FLII_NG_sec_Rot2p_complex)
   H2O + YLR057W_DSB_G2M9 -> D-glucose + YLR057W_DSB_G1M9  (endoplasmic reticulum)

5249. YLR057W_DSB_ERNG_FLIII_NG_Rot2p_complex ER Glycan trimming III (YLR057W_ERNG_FLIII_NG_sec_Rot2p_complex)
   H2O + YLR057W_DSB_G1M9 -> D-glucose + YLR057W_DSB_M9  (endoplasmic reticulum)

5250. YLR057W_DSB_ERNG_FLIV_NG_Mns1p_complex ER demanosylation I (YLR057W_ERNG_FLIV_NG_sec_Mns1p_complex)
   H2O + YLR057W_DSB_M9 -> D-mannose + YLR057W_DSB_M8  (endoplasmic reticulum)

5251. YLR057W_DSB_M8_COPII_TransM_ERGL1B_sec_Sec12p_Sar1p_Sec23p_Sec24p_Bet1p_Bos1p_complex Pre budding complex forming for soluble proteins (YLR057W_COPII_TransM_ERGL1B_sec_Sec12p_Sar1p_Sec23p_Sec24p_Bet1p_Bos1p_complex)
   H2O + GTP + YLR057W_DSB_M8 -> H+ + phosphate + GDP + YLR057W_DSB_M8_COP_coated  (endoplasmic reticulum)

5252. YLR057W DSB M9 ERAD misfold sec Kar2p complex (YLR057W_misfold_ERAD_sec_Kar2p_complex)
   21 H2O + 21 ATP + YLR057W_DSB_M9 -> 21 H+ + 21 phosphate + 21 ADP + YLR057W_DSB_M9_misf  (endoplasmic reticulum)

5253. YLR057W DSB M9 ERAD2A sec Pdi1p complex (YLR057W_ERAD2A_sec_Pdi1p_complex)
   2 glutathione + YLR057W_DSB_M9_misf -> 2 H+ + glutathione disulfide + YLR057W_DSB_M9_misf_G1  (endoplasmic reticulum)

5254. YLR057W_DSB_M9_ER demanosylation_s_ERAD3A_sec_Mns1p_complex (YLR057W_ERAD3A_sec_Mns1p_complex)
   H2O + YLR057W_DSB_M9_misf_G1 -> D-mannose + YLR057W_DSB_M9_misf_G2  (endoplasmic reticulum)

5255. YLR057W_DSB_M9_ERNG_FL_NG_Htm1p_Pdi1P complex ER demanosylation (YLR057W_ERAD4A_sec_Mnl1p_Pdi1p_complex)
   H2O + YLR057W_DSB_M9_misf_G2 -> D-mannose + YLR057W_DSB_M9_misf_G3  (endoplasmic reticulum)

5256. YLR057W DSB M9 GPImisfoldII (YLR057W_ERAD5B)
   YLR057W_DSB_M9_misf_G3 -> YLR057W_DSB_M9_misf_G4  (endoplasmic reticulum)

5257. YLR057W_DSB_M9_Survaliancecplx formation of misfoled protein_Yos9p_Hrd3p_Hrd1p_Usa1p_Der1p (YLR057W_ERADL_sec_Cue1p_Ubc6p_Ubc7p_Yos9p_Hrd1p_Hrd3p_Der1p_Usa1p_complex)
   YLR057W_DSB_M9_misf_G4 -> YLR057W_DSB_M9_misf_G5  (endoplasmic reticulum)

5258. YLR057W DSB M9 cycle accumulation sec pdi1p ero1p complex (YLR057W_cycle_accumulation_sec_pdi1p_ero1p_complex)
   10 oxygen + 20 glutathione + YLR057W_DSB_M9_misf -> 10 glutathione disulfide + 10 hydrogen peroxide + YLR057W_DSB_M9_misf2  (endoplasmic reticulum)

5259. YLR057W DSB M9 cycle accumulation sec acc kar2p complex (YLR057W_cycle_accumulation_sec_acc_Kar2p_complex)
   210 H2O + 210 ATP + YLR057W_DSB_M9_misf2 -> 210 H+ + 210 phosphate + 210 ADP + YLR057W_DSB_M9_misfolding_acc  (endoplasmic reticulum)

5260. YLR109W_DSB_PDI_II_PDI1_ERV2_Ero1p_complex Formation of folding complex with Kar2ATP and disulfide bond formation (YLR109W_DSB_PDI_II_sec_PDI1_ERV2_Ero1p_complex)
   2 PDI-ox + YLR109W_Kar2ATPcplx -> 2 PDI + YLR109W_DSB  (endoplasmic reticulum)

5261. YLR109W DSB ERAD misfold sec Kar2p complex (YLR109W_misfold_ERAD_sec_Kar2p_complex)
   4 H2O + 4 ATP + YLR109W_DSB -> 4 H+ + 4 phosphate + 4 ADP + YLR109W_DSB_misf  (endoplasmic reticulum)

5262. YLR109W DSB ERAD2A sec Pdi1p complex (YLR109W_ERAD2A_sec_Pdi1p_complex)
   4 glutathione + YLR109W_DSB_misf -> 4 H+ + 2 glutathione disulfide + YLR109W_DSB_misf_G1  (endoplasmic reticulum)

5263. YLR109W_DSB_ER no real function3 (YLR109W_ERAD3B)
   YLR109W_DSB_misf_G1 -> YLR109W_DSB_misf_G2  (endoplasmic reticulum)

5264. YLR109W_DSB_ER no real function4 (YLR109W_ERAD4B)
   YLR109W_DSB_misf_G2 -> YLR109W_DSB_misf_G3  (endoplasmic reticulum)

5265. YLR109W DSB GPImisfoldII (YLR109W_ERAD5B)
   YLR109W_DSB_misf_G3 -> YLR109W_DSB_misf_G4  (endoplasmic reticulum)

5266. YLR109W_DSB_Survaliancecplx formation of misfoled protein_Yos9p_Hrd3p_Hrd1p_Usa1p_Der1p (YLR109W_ERADL_sec_Cue1p_Ubc6p_Ubc7p_Yos9p_Hrd1p_Hrd3p_Der1p_Usa1p_complex)
   YLR109W_DSB_misf_G4 -> YLR109W_DSB_misf_G5  (endoplasmic reticulum)

5267. YLR109W DSB cycle accumulation sec pdi1p ero1p complex (YLR109W_cycle_accumulation_sec_pdi1p_ero1p_complex)
   20 oxygen + 40 glutathione + YLR109W_DSB_misf -> 20 glutathione disulfide + 20 hydrogen peroxide + YLR109W_DSB_misf2  (endoplasmic reticulum)

5268. YLR109W DSB cycle accumulation sec acc kar2p complex (YLR109W_cycle_accumulation_sec_acc_Kar2p_complex)
   40 H2O + 40 ATP + YLR109W_DSB_misf2 -> 40 H+ + 40 phosphate + 40 ADP + YLR109W_DSB_misfolding_acc  (endoplasmic reticulum)

5269. YLR109W_DSB_s_COPII_normal_ERGL1A_sec_Sec12p_Sar1p_Sec23p_Sec24p_Erv29p_Bet1p_Bos1p_complex Pre budding complex forming for soluble proteins (YLR109W_COPII_normal_ERGL1A_sec_Sec12p_Sar1p_Sec23p_Sec24p_Erv29p_Bet1p_Bos1p_complex)
   H2O + GTP + YLR109W_DSB -> H+ + phosphate + GDP + YLR109W_DSB_COP_coated  (endoplasmic reticulum)

5270. YML130C_DSB_PDI_II_PDI1_ERV2_Ero1p_complex Formation of folding complex with Kar2ATP and disulfide bond formation (YML130C_DSB_PDI_II_sec_PDI1_ERV2_Ero1p_complex)
   5 PDI-ox + YML130C_Kar2ATPcplx -> 5 PDI + YML130C_DSB  (endoplasmic reticulum)

5271. YML130C_DSB_ERNG_NG_OSTC_complex ER N-glycosylation (YML130C_ERNG_NG_sec_OSTC_complex)
   9 Glucose(3)Mannose(9)GlucoseNAc(2)-PP-dolichol + YML130C_DSB -> 9 dolichyl phosphate + YML130C_DSB_G3M9  (endoplasmic reticulum)

5272. YML130C_DSB_ERNG_FLI_NG_Cwh41p_complex ER Glycan trimming I (YML130C_ERNG_FLI_NG_sec_Cwh41p_complex)
   9 H2O + YML130C_DSB_G3M9 -> 9 D-glucose + YML130C_DSB_G2M9  (endoplasmic reticulum)

5273. YML130C_DSB_ERNG_FLII_NG_Rot2p_complex ER Glycan trimming II (YML130C_ERNG_FLII_NG_sec_Rot2p_complex)
   9 H2O + YML130C_DSB_G2M9 -> 9 D-glucose + YML130C_DSB_G1M9  (endoplasmic reticulum)

5274. YML130C_DSB_ERNG_FLIII_NG_Rot2p_complex ER Glycan trimming III (YML130C_ERNG_FLIII_NG_sec_Rot2p_complex)
   9 H2O + YML130C_DSB_G1M9 -> 9 D-glucose + YML130C_DSB_M9  (endoplasmic reticulum)

5275. YML130C_DSB_ERNG_FLIV_NG_Mns1p_complex ER demanosylation I (YML130C_ERNG_FLIV_NG_sec_Mns1p_complex)
   9 H2O + YML130C_DSB_M9 -> 9 D-mannose + YML130C_DSB_M8  (endoplasmic reticulum)

5276. YML130C_DSB_M8_s_COPII_normal_ERGL1A_sec_Sec12p_Sar1p_Sec23p_Sec24p_Erv29p_Bet1p_Bos1p_complex Pre budding complex forming for soluble proteins (YML130C_COPII_normal_ERGL1A_sec_Sec12p_Sar1p_Sec23p_Sec24p_Erv29p_Bet1p_Bos1p_complex)
   H2O + GTP + YML130C_DSB_M8 -> H+ + phosphate + GDP + YML130C_DSB_M8_COP_coated  (endoplasmic reticulum)

5277. YML130C DSB M9 ERAD misfold sec Kar2p complex (YML130C_misfold_ERAD_sec_Kar2p_complex)
   14 H2O + 14 ATP + YML130C_DSB_M9 -> 14 H+ + 14 phosphate + 14 ADP + YML130C_DSB_M9_misf  (endoplasmic reticulum)

5278. YML130C DSB M9 ERAD2A sec Pdi1p complex (YML130C_ERAD2A_sec_Pdi1p_complex)
   10 glutathione + YML130C_DSB_M9_misf -> 10 H+ + 5 glutathione disulfide + YML130C_DSB_M9_misf_G1  (endoplasmic reticulum)

5279. YML130C_DSB_M9_ER demanosylation_s_ERAD3A_sec_Mns1p_complex (YML130C_ERAD3A_sec_Mns1p_complex)
   9 H2O + YML130C_DSB_M9_misf_G1 -> 9 D-mannose + YML130C_DSB_M9_misf_G2  (endoplasmic reticulum)

5280. YML130C_DSB_M9_ERNG_FL_NG_Htm1p_Pdi1P complex ER demanosylation (YML130C_ERAD4A_sec_Mnl1p_Pdi1p_complex)
   9 H2O + YML130C_DSB_M9_misf_G2 -> 9 D-mannose + YML130C_DSB_M9_misf_G3  (endoplasmic reticulum)

5281. YML130C DSB M9 GPImisfoldII (YML130C_ERAD5B)
   YML130C_DSB_M9_misf_G3 -> YML130C_DSB_M9_misf_G4  (endoplasmic reticulum)

5282. YML130C_DSB_M9_Survaliancecplx formation of misfoled protein_Yos9p_Hrd3p_Hrd1p_Usa1p_Der1p (YML130C_ERADL_sec_Cue1p_Ubc6p_Ubc7p_Yos9p_Hrd1p_Hrd3p_Der1p_Usa1p_complex)
   YML130C_DSB_M9_misf_G4 -> YML130C_DSB_M9_misf_G5  (endoplasmic reticulum)

5283. YML130C DSB M9 cycle accumulation sec pdi1p ero1p complex (YML130C_cycle_accumulation_sec_pdi1p_ero1p_complex)
   50 oxygen + 100 glutathione + YML130C_DSB_M9_misf -> 50 glutathione disulfide + 50 hydrogen peroxide + YML130C_DSB_M9_misf2  (endoplasmic reticulum)

5284. YML130C DSB M9 cycle accumulation sec acc kar2p complex (YML130C_cycle_accumulation_sec_acc_Kar2p_complex)
   140 H2O + 140 ATP + YML130C_DSB_M9_misf2 -> 140 H+ + 140 phosphate + 140 ADP + YML130C_DSB_M9_misfolding_acc  (endoplasmic reticulum)

5285. YMR087W_DSB_PDI_II_PDI1_ERV2_Ero1p_complex Formation of folding complex with Kar2ATP and disulfide bond formation (YMR087W_DSB_PDI_II_sec_PDI1_ERV2_Ero1p_complex)
   PDI-ox + YMR087W_Kar2ATPcplx -> PDI + YMR087W_DSB  (endoplasmic reticulum)

5286. YMR087W DSB ERAD misfold sec Kar2p complex (YMR087W_misfold_ERAD_sec_Kar2p_complex)
   7 H2O + 7 ATP + YMR087W_DSB -> 7 H+ + 7 phosphate + 7 ADP + YMR087W_DSB_misf  (endoplasmic reticulum)

5287. YMR087W DSB ERAD2A sec Pdi1p complex (YMR087W_ERAD2A_sec_Pdi1p_complex)
   2 glutathione + YMR087W_DSB_misf -> 2 H+ + glutathione disulfide + YMR087W_DSB_misf_G1  (endoplasmic reticulum)

5288. YMR087W_DSB_ER no real function3 (YMR087W_ERAD3B)
   YMR087W_DSB_misf_G1 -> YMR087W_DSB_misf_G2  (endoplasmic reticulum)

5289. YMR087W_DSB_ER no real function4 (YMR087W_ERAD4B)
   YMR087W_DSB_misf_G2 -> YMR087W_DSB_misf_G3  (endoplasmic reticulum)

5290. YMR087W DSB GPImisfoldII (YMR087W_ERAD5B)
   YMR087W_DSB_misf_G3 -> YMR087W_DSB_misf_G4  (endoplasmic reticulum)

5291. YMR087W_DSB_Survaliancecplx formation of misfoled protein_Yos9p_Hrd3p_Hrd1p_Usa1p_Der1p (YMR087W_ERADL_sec_Cue1p_Ubc6p_Ubc7p_Yos9p_Hrd1p_Hrd3p_Der1p_Usa1p_complex)
   YMR087W_DSB_misf_G4 -> YMR087W_DSB_misf_G5  (endoplasmic reticulum)

5292. YMR087W DSB cycle accumulation sec pdi1p ero1p complex (YMR087W_cycle_accumulation_sec_pdi1p_ero1p_complex)
   10 oxygen + 20 glutathione + YMR087W_DSB_misf -> 10 glutathione disulfide + 10 hydrogen peroxide + YMR087W_DSB_misf2  (endoplasmic reticulum)

5293. YMR087W DSB cycle accumulation sec acc kar2p complex (YMR087W_cycle_accumulation_sec_acc_Kar2p_complex)
   70 H2O + 70 ATP + YMR087W_DSB_misf2 -> 70 H+ + 70 phosphate + 70 ADP + YMR087W_DSB_misfolding_acc  (endoplasmic reticulum)

5294. YMR087W_DSB_s_COPII_normal_ERGL1A_sec_Sec12p_Sar1p_Sec23p_Sec24p_Erv29p_Bet1p_Bos1p_complex Pre budding complex forming for soluble proteins (YMR087W_COPII_normal_ERGL1A_sec_Sec12p_Sar1p_Sec23p_Sec24p_Erv29p_Bet1p_Bos1p_complex)
   H2O + GTP + YMR087W_DSB -> H+ + phosphate + GDP + YMR087W_DSB_COP_coated  (endoplasmic reticulum)

5295. YPL091W_DSB_PDI_II_PDI1_ERV2_Ero1p_complex Formation of folding complex with Kar2ATP and disulfide bond formation (YPL091W_DSB_PDI_II_sec_PDI1_ERV2_Ero1p_complex)
   PDI-ox + YPL091W_Kar2ATPcplx -> PDI + YPL091W_DSB  (endoplasmic reticulum)

5296. YPL091W DSB ERAD misfold sec Kar2p complex (YPL091W_misfold_ERAD_sec_Kar2p_complex)
   12 H2O + 12 ATP + YPL091W_DSB -> 12 H+ + 12 phosphate + 12 ADP + YPL091W_DSB_misf  (endoplasmic reticulum)

5297. YPL091W DSB ERAD2A sec Pdi1p complex (YPL091W_ERAD2A_sec_Pdi1p_complex)
   2 glutathione + YPL091W_DSB_misf -> 2 H+ + glutathione disulfide + YPL091W_DSB_misf_G1  (endoplasmic reticulum)

5298. YPL091W_DSB_ER no real function3 (YPL091W_ERAD3B)
   YPL091W_DSB_misf_G1 -> YPL091W_DSB_misf_G2  (endoplasmic reticulum)

5299. YPL091W_DSB_ER no real function4 (YPL091W_ERAD4B)
   YPL091W_DSB_misf_G2 -> YPL091W_DSB_misf_G3  (endoplasmic reticulum)

5300. YPL091W DSB GPImisfoldII (YPL091W_ERAD5B)
   YPL091W_DSB_misf_G3 -> YPL091W_DSB_misf_G4  (endoplasmic reticulum)

5301. YPL091W_DSB_Survaliancecplx formation of misfoled protein_Yos9p_Hrd3p_Hrd1p_Usa1p_Der1p (YPL091W_ERADL_sec_Cue1p_Ubc6p_Ubc7p_Yos9p_Hrd1p_Hrd3p_Der1p_Usa1p_complex)
   YPL091W_DSB_misf_G4 -> YPL091W_DSB_misf_G5  (endoplasmic reticulum)

5302. YPL091W DSB cycle accumulation sec pdi1p ero1p complex (YPL091W_cycle_accumulation_sec_pdi1p_ero1p_complex)
   10 oxygen + 20 glutathione + YPL091W_DSB_misf -> 10 glutathione disulfide + 10 hydrogen peroxide + YPL091W_DSB_misf2  (endoplasmic reticulum)

5303. YPL091W DSB cycle accumulation sec acc kar2p complex (YPL091W_cycle_accumulation_sec_acc_Kar2p_complex)
   120 H2O + 120 ATP + YPL091W_DSB_misf2 -> 120 H+ + 120 phosphate + 120 ADP + YPL091W_DSB_misfolding_acc  (endoplasmic reticulum)

5304. YPL091W_DSB_s_COPII_normal_ERGL1A_sec_Sec12p_Sar1p_Sec23p_Sec24p_Erv29p_Bet1p_Bos1p_complex Pre budding complex forming for soluble proteins (YPL091W_COPII_normal_ERGL1A_sec_Sec12p_Sar1p_Sec23p_Sec24p_Erv29p_Bet1p_Bos1p_complex)
   H2O + GTP + YPL091W_DSB -> H+ + phosphate + GDP + YPL091W_DSB_COP_coated  (endoplasmic reticulum)

5305. YDR057W_DSB_PDI_II_PDI1_ERV2_Ero1p_complex Formation of folding complex with Kar2ATP and disulfide bond formation (YDR057W_DSB_PDI_II_sec_PDI1_ERV2_Ero1p_complex)
   3 PDI-ox + YDR057W_Kar2ATPcplx -> 3 PDI + YDR057W_DSB  (endoplasmic reticulum)

5306. YDR057W_DSB_ERNG_NG_OSTC_complex ER N-glycosylation (YDR057W_ERNG_NG_sec_OSTC_complex)
   3 Glucose(3)Mannose(9)GlucoseNAc(2)-PP-dolichol + YDR057W_DSB -> 3 dolichyl phosphate + YDR057W_DSB_G3M9  (endoplasmic reticulum)

5307. YDR057W_DSB_ERNG_FLI_NG_Cwh41p_complex ER Glycan trimming I (YDR057W_ERNG_FLI_NG_sec_Cwh41p_complex)
   3 H2O + YDR057W_DSB_G3M9 -> 3 D-glucose + YDR057W_DSB_G2M9  (endoplasmic reticulum)

5308. YDR057W_DSB_ERNG_FLII_NG_Rot2p_complex ER Glycan trimming II (YDR057W_ERNG_FLII_NG_sec_Rot2p_complex)
   3 H2O + YDR057W_DSB_G2M9 -> 3 D-glucose + YDR057W_DSB_G1M9  (endoplasmic reticulum)

5309. YDR057W_DSB_ERNG_FLIII_NG_Rot2p_complex ER Glycan trimming III (YDR057W_ERNG_FLIII_NG_sec_Rot2p_complex)
   3 H2O + YDR057W_DSB_G1M9 -> 3 D-glucose + YDR057W_DSB_M9  (endoplasmic reticulum)

5310. YDR057W_DSB_ERNG_FLIV_NG_Mns1p_complex ER demanosylation I (YDR057W_ERNG_FLIV_NG_sec_Mns1p_complex)
   3 H2O + YDR057W_DSB_M9 -> 3 D-mannose + YDR057W_DSB_M8  (endoplasmic reticulum)

5311. YDR057W_DSB_M8_s_COPII_normal_ERGL1A_sec_Sec12p_Sar1p_Sec23p_Sec24p_Erv29p_Bet1p_Bos1p_complex Pre budding complex forming for soluble proteins (YDR057W_COPII_normal_ERGL1A_sec_Sec12p_Sar1p_Sec23p_Sec24p_Erv29p_Bet1p_Bos1p_complex)
   H2O + GTP + YDR057W_DSB_M8 -> H+ + phosphate + GDP + YDR057W_DSB_M8_COP_coated  (endoplasmic reticulum)

5312. YDR057W DSB M9 ERAD misfold sec Kar2p complex (YDR057W_misfold_ERAD_sec_Kar2p_complex)
   14 H2O + 14 ATP + YDR057W_DSB_M9 -> 14 H+ + 14 phosphate + 14 ADP + YDR057W_DSB_M9_misf  (endoplasmic reticulum)

5313. YDR057W DSB M9 ERAD2A sec Pdi1p complex (YDR057W_ERAD2A_sec_Pdi1p_complex)
   6 glutathione + YDR057W_DSB_M9_misf -> 6 H+ + 3 glutathione disulfide + YDR057W_DSB_M9_misf_G1  (endoplasmic reticulum)

5314. YDR057W_DSB_M9_ER demanosylation_s_ERAD3A_sec_Mns1p_complex (YDR057W_ERAD3A_sec_Mns1p_complex)
   3 H2O + YDR057W_DSB_M9_misf_G1 -> 3 D-mannose + YDR057W_DSB_M9_misf_G2  (endoplasmic reticulum)

5315. YDR057W_DSB_M9_ERNG_FL_NG_Htm1p_Pdi1P complex ER demanosylation (YDR057W_ERAD4A_sec_Mnl1p_Pdi1p_complex)
   3 H2O + YDR057W_DSB_M9_misf_G2 -> 3 D-mannose + YDR057W_DSB_M9_misf_G3  (endoplasmic reticulum)

5316. YDR057W DSB M9 GPImisfoldII (YDR057W_ERAD5B)
   YDR057W_DSB_M9_misf_G3 -> YDR057W_DSB_M9_misf_G4  (endoplasmic reticulum)

5317. YDR057W_DSB_M9_Survaliancecplx formation of misfoled protein_Yos9p_Hrd3p_Hrd1p_Usa1p_Der1p (YDR057W_ERADL_sec_Cue1p_Ubc6p_Ubc7p_Yos9p_Hrd1p_Hrd3p_Der1p_Usa1p_complex)
   YDR057W_DSB_M9_misf_G4 -> YDR057W_DSB_M9_misf_G5  (endoplasmic reticulum)

5318. YDR057W DSB M9 cycle accumulation sec pdi1p ero1p complex (YDR057W_cycle_accumulation_sec_pdi1p_ero1p_complex)
   30 oxygen + 60 glutathione + YDR057W_DSB_M9_misf -> 30 glutathione disulfide + 30 hydrogen peroxide + YDR057W_DSB_M9_misf2  (endoplasmic reticulum)

5319. YDR057W DSB M9 cycle accumulation sec acc kar2p complex (YDR057W_cycle_accumulation_sec_acc_Kar2p_complex)
   140 H2O + 140 ATP + YDR057W_DSB_M9_misf2 -> 140 H+ + 140 phosphate + 140 ADP + YDR057W_DSB_M9_misfolding_acc  (endoplasmic reticulum)

5320. YDR331W_DSB_PDI_II_PDI1_ERV2_Ero1p_complex Formation of folding complex with Kar2ATP and disulfide bond formation (YDR331W_DSB_PDI_II_sec_PDI1_ERV2_Ero1p_complex)
   PDI-ox + YDR331W_Kar2ATPcplx -> PDI + YDR331W_DSB  (endoplasmic reticulum)

5321. YDR331W_DSB_GPI_the luminal part of the protein is attached to a GPI anchor via a phosphoethanolaminethe luminal part of the protein is attached to a GPI anchor via a phosphoethanolamine_GPIR_complex (YDR331W_GPIRI_sec_GPIR_complex)
   6-O-2-O-((2-aminoethyl)phosphoryl)-alpha-D-mannosyl-(1-2)-{alpha-D-mannosyl-2-O-((2-aminoethyl)phosphoryl)-(1-2)-alpha-D-mannosyl-(1-6)-2-O-((2-aminoethyl)phosphoryl)-alpha-D-mannosyl-(1-4)-alpha-D-glucosaminyl}-O-acyl-1-phosphatidyl-1D-myo-inositol + YDR331W_DSB -> H2O + YDR331W_DSB_GPI_G1  (endoplasmic reticulum)

5322. YHR188C_DSB_PDI_II_PDI1_ERV2_Ero1p_complex Formation of folding complex with Kar2ATP and disulfide bond formation (YHR188C_DSB_PDI_II_sec_PDI1_ERV2_Ero1p_complex)
   PDI-ox + YHR188C_Kar2ATPcplx -> PDI + YHR188C_DSB  (endoplasmic reticulum)

5323. YHR188C_DSB_GPI_the luminal part of the protein is attached to a GPI anchor via a phosphoethanolaminethe luminal part of the protein is attached to a GPI anchor via a phosphoethanolamine_GPIR_complex (YHR188C_GPIRI_sec_GPIR_complex)
   6-O-2-O-((2-aminoethyl)phosphoryl)-alpha-D-mannosyl-(1-2)-{alpha-D-mannosyl-2-O-((2-aminoethyl)phosphoryl)-(1-2)-alpha-D-mannosyl-(1-6)-2-O-((2-aminoethyl)phosphoryl)-alpha-D-mannosyl-(1-4)-alpha-D-glucosaminyl}-O-acyl-1-phosphatidyl-1D-myo-inositol + YHR188C_DSB -> H2O + YHR188C_DSB_GPI_G1  (endoplasmic reticulum)

5324. YML019W_DSB_PDI_II_PDI1_ERV2_Ero1p_complex Formation of folding complex with Kar2ATP and disulfide bond formation (YML019W_DSB_PDI_II_sec_PDI1_ERV2_Ero1p_complex)
   PDI-ox + YML019W_Kar2ATPcplx -> PDI + YML019W_DSB  (endoplasmic reticulum)

5325. YML019W DSB ERAD misfold sec Kar2p complex (YML019W_misfold_ERAD_sec_Kar2p_complex)
   8 H2O + 8 ATP + YML019W_DSB -> 8 H+ + 8 phosphate + 8 ADP + YML019W_DSB_misf  (endoplasmic reticulum)

5326. YML019W DSB ERAD2A sec Pdi1p complex (YML019W_ERAD2A_sec_Pdi1p_complex)
   2 glutathione + YML019W_DSB_misf -> 2 H+ + glutathione disulfide + YML019W_DSB_misf_G1  (endoplasmic reticulum)

5327. YML019W_DSB_ER no real function3 (YML019W_ERAD3B)
   YML019W_DSB_misf_G1 -> YML019W_DSB_misf_G2  (endoplasmic reticulum)

5328. YML019W_DSB_ER no real function4 (YML019W_ERAD4B)
   YML019W_DSB_misf_G2 -> YML019W_DSB_misf_G3  (endoplasmic reticulum)

5329. YML019W DSB GPImisfoldII (YML019W_ERAD5B)
   YML019W_DSB_misf_G3 -> YML019W_DSB_misf_G4  (endoplasmic reticulum)

5330. YML019W DSB sec Cue1p Ubc6p Ubc7p Hrd1p Hrd3p Der1p complex (YML019W_ERADM_sec_Cue1p_Ubc6p_Ubc7p_Hrd1p_Hrd3p_Der1p_complex)
   YML019W_DSB_misf_G4 -> YML019W_DSB_misf_G5  (endoplasmic reticulum)

5331. YML019W DSB ERADM2 sec Cue1p Ubc6p Ubc7p Doa10p complex (YML019W_ERADM2_sec_Cue1p_Ubc6p_Ubc7p_Doa10p_complex)
   YML019W_DSB_misf_G4 -> YML019W_DSB_misf_G5  (endoplasmic reticulum)

5332. YML019W DSB cycle accumulation sec pdi1p ero1p complex (YML019W_cycle_accumulation_sec_pdi1p_ero1p_complex)
   10 oxygen + 20 glutathione + YML019W_DSB_misf -> 10 glutathione disulfide + 10 hydrogen peroxide + YML019W_DSB_misf2  (endoplasmic reticulum)

5333. YML019W DSB cycle accumulation sec acc kar2p complex (YML019W_cycle_accumulation_sec_acc_Kar2p_complex)
   80 H2O + 80 ATP + YML019W_DSB_misf2 -> 80 H+ + 80 phosphate + 80 ADP + YML019W_DSB_misfolding_acc  (endoplasmic reticulum)

5334. YML019W_DSB_COPII_TransM_ERGL1B_sec_Sec12p_Sar1p_Sec23p_Sec24p_Bet1p_Bos1p_complex Pre budding complex forming for soluble proteins (YML019W_COPII_TransM_ERGL1B_sec_Sec12p_Sar1p_Sec23p_Sec24p_Bet1p_Bos1p_complex)
   H2O + GTP + YML019W_DSB -> H+ + phosphate + GDP + YML019W_DSB_COP_coated  (endoplasmic reticulum)